# Integrated stress response (ISR) signaling pathway - Nostoc sp. UHCC 0702
KEGG pathway nosu04156
Organism: Nostoc sp. UHCC 0702 (Prokaryotes > Bacteria > Cyanobacteriota > Nostoc)
The steps and any description are KEGG's general ones. This genome's genes are matched to them by orthology.
Only part of this genome's gene assignments is listed here.
Class: Cellular Processes > Cell growth and death

Genes:
dnaK (JYQ62_00760): molecular chaperone DnaK [K04043]
dnaK (JYQ62_01640): molecular chaperone DnaK [K04043]
dnaK (JYQ62_19460): molecular chaperone DnaK [K04043]
dnaK (JYQ62_36675): molecular chaperone DnaK [K04043]
groL (JYQ62_15530): chaperonin GroEL [K04077; EC 5.6.1.7]
groL (JYQ62_28445): chaperonin GroEL [K04077; EC 5.6.1.7]
htpG (JYQ62_06770): molecular chaperone HtpG [K04079]
